anhydromuropeptides recycling I in Blautia obeum ATCC 29174
Subsystem of Generated by homology with MetaCyc database (JunGeng/Microbiota-D3), a genome-scale metabolic model of Blautia obeum ATCC 29174. It holds 3 reactions and 4 genes.

- D-Glucosamine phosphate <=> alpha-D-glucosamine 1-phosphate in the system. phosphoglucosamine mutase (EC 5.4.2.10), encoded by glmM.
- phosphoenolpyruvate + UDP-N-acetyl-alpha-D-glucosamine => phosphate + UDP-N-acetyl-alpha-D-glucosamine-enolpyruvate in the system. UDP-N-acetylglucosamine 1-carboxyvinyltransferase;UDP-N-acetylglucosamine enolpyruvyl transferase (EC 2.5.1.7), encoded by NQ503_RS00060 or WP_044926211.1.
- NADPH + H+ + UDP-N-acetyl-alpha-D-glucosamine-enolpyruvate => NADP+ + UDP-N-acetyl-alpha-D-muramate in the system. UDP-N-acetylenolpyruvylglucosamine reductase;UDP-N-acetylenolpyruvoylglucosamine reductase (EC 1.3.1.98), encoded by murB.

Genes: glmM, murB, NQ503_RS00060, WP_044926211.1